AGORA2 Bacteroides nordii CL02T12C05: Vitamin B6 metabolism
Organism: Bacteroides nordii CL02T12C05
14 reactions and 14 genes.

1. Erythrose 4-phosphate dehydrogenase, EC 1.2.1.72
   D-Erythrose 4-phosphate + Water + Nicotinamide adenine dinucleotide <=> 4-Phospho-D-erythronate + 2 proton + Nicotinamide adenine dinucleotide - reduced  (cytosol)
   Genes: 997884.3.1331.peg

2. Erythronate 4-phosphate (4per) dehydrogenase, EC 1.1.1.290
   4-Phospho-D-erythronate + Nicotinamide adenine dinucleotide <=> proton + Nicotinamide adenine dinucleotide - reduced + 2-Oxo-3-hydroxy-4-phosphobutanoate  (cytosol)
   Genes: 997884.3.2197_4.peg or 997884.3.2423_4.peg or 997884.3.495_3.peg

3. O-Phospho-4-hydroxy-L-threonine:2-oxoglutarate aminotransferase, EC 2.6.1.52
   L-glutamate + 2-Oxo-3-hydroxy-4-phosphobutanoate <=> 2-Oxoglutarate + O-Phospho-4-hydroxy-L-threonine  (cytosol)
   Genes: 997884.3.2422.peg

4. 4-Hydroxy-L-threonine synthase, EC 4.2.3.1
   Water + O-Phospho-4-hydroxy-L-threonine => 4-Hydroxy-L-threonine + hydrogenphosphate  (cytosol)
   Genes: g.28918.CDS.1878

5. Pyridoxine 5-phosphate synthase, EC 2.6.99.2
   1-deoxy-D-xylulose 5-phosphate + Nicotinamide adenine dinucleotide + O-Phospho-4-hydroxy-L-threonine => Carbon dioxide + 2 Water + proton + Nicotinamide adenine dinucleotide - reduced + Pyridoxine 5-phosphate + hydrogenphosphate  (cytosol)
   Genes: 997884.3.peg.3702

6. Pyridoxine 5-Phosphate Oxidase, EC 1.4.3.5
   O2 + Pyridoxine 5-phosphate => Hydrogen peroxide + Pyridoxal 5-phosphate  (cytosol)
   Genes: 997884.3.3360.peg

7. pyridoxine 5-phosphate oxidase (anaerboic, EC 1.4.3.5
   Nicotinamide adenine dinucleotide + Pyridoxine 5-phosphate => proton + Nicotinamide adenine dinucleotide - reduced + Pyridoxal 5-phosphate  (cytosol)
   Genes: 997884.3.peg.3360

8. NAD-dependent threonine 4-phosphate dehydrogenase, EC 1.1.1.262
   Nicotinamide adenine dinucleotide + O-Phospho-4-hydroxy-L-threonine <=> 2-Amino-3-oxo-4-phosphonooxybutyrate + proton + Nicotinamide adenine dinucleotide - reduced  (cytosol)
   Genes: 997884.3.1466_6.peg

9. 4-hydroxythreonine-4-phosphate dehydrogenase, EC 1.1.1.262
   2-Amino-3-oxo-4-phosphonooxybutyrate + proton => 3-Amino-2-oxopropyl phosphate + Carbon dioxide  (cytosol)
   Genes: g.28918.CDS.1800

10. pyridoxine 5-phosphate synthase, EC 2.6.99.2
   3-Amino-2-oxopropyl phosphate + 1-deoxy-D-xylulose 5-phosphate => 2 Water + proton + Pyridoxine 5-phosphate + hydrogenphosphate  (cytosol)
   Genes: 997884.3.3702.peg

11. Pyridoxamine Kinase, EC 2.7.1.35
   ATP + Pyridoxamine => ADP + proton + Pyridoxamine 5-phosphate  (cytosol)
   Genes: g.28918.CDS.1902

12. Pyridoxamine 5-Phosphate Oxidase, EC 1.4.3.5
   Water + O2 + Pyridoxamine 5-phosphate => Hydrogen peroxide + Ammonium + Pyridoxal 5-phosphate  (cytosol)
   Genes: 997884.3.peg.3360

13. Pyridoxal Kinase, EC 2.7.1.35
   ATP + Pyridoxal => ADP + proton + Pyridoxal 5-phosphate  (cytosol)
   Genes: 997884.3.1519_11.peg

14. Pyridoxine Kinase, EC 2.7.1.35
   ATP + Pyridoxine => ADP + proton + Pyridoxine 5-phosphate  (cytosol)
   Genes: g.28918.CDS.1902